Path2Models BMID000000141421: Betalain biosynthesis
Organism: Bacillus cereus (strain ATCC 10987)
2 reactions and 1 gene.
The model assigns no subsystems; reactions are grouped by the KEGG pathway of their KEGG reaction, so a group may be only a fragment of its pathway. Arrows are two-way because the pipeline did not curate directions.

1. 1,2-Benzenediol:oxygen oxidoreductase, EC 1.10.3.1, 1.14.18.1
   dioxygen + 2 L-tyrosine zwitterion <-> 2 L-dopa zwitterion  (intracellular)
   Genes: BCE_A0211
   KEGG R00031, R00731

2. L-Tyrosine,L-dopa:oxygen oxidoreductase, EC 1.10.3.1, 1.14.18.1
   L-dopa zwitterion + dioxygen + L-tyrosine zwitterion <-> L-dopaquinone zwitterion + H2O + L-dopa zwitterion  (intracellular)
   Genes: BCE_A0211
   KEGG R02078